# Phosphatidylcholine Biosynthesis PC(22:0/18:3(6Z,9Z,12Z)) (SMP0166620)

Organism: Rattus norvegicus
Category: Metabolite Pathway / Metabolic

## Summary
Phosphatidylcholines (PC) are a class of phospholipids that incorporate a phosphocholine headgroup into a diacylglycerol backbone. They are the most abundant phospholipid in eukaryotic cell membranes and has both structural and signalling roles. In eukaryotes, there exist two phosphatidylcholine biosynthesis pathways: the Kennedy pathway and the methylation pathway. The Kennedy pathway begins with the direct phosphorylation of free choline into phosphocholine followed by conversion into CDP-choline and subsequently phosphatidylcholine. It is the major synthesis route in animals. The methylation pathway involves the 3 successive methylations of phosphatidylethanolamine to form phosphatidylcholine. The first reaction of the Kennedy pathway involves the cytosol-localized enzyme choline/ethanolamine kinase catalyzing the conversion of choline into phosphocholine. Second, choline-phosphate cytidylyltransferase, localized to the endoplasmic reticulum membrane, catalyzes the conversion of phosphocholine to CDP-choline. Last, choline/ethanolaminephosphotransferase catalyzes phosphatidylcholine biosynthesis from CDP-choline. It requires either magnesium or manganese ions as cofactors. A parallel Kennedy pathway forms phosphatidylethanolamine from ethanolamine - the only difference being a different enzyme, ethanolamine-phosphate cytidylyltransferase, catalyzing the second step. Phosphatidylethanolamine is also synthesized from phosphatidylserine in the mitochondrial membrane by phosphatidylserine decarboxylase. Phosphatidylethanolamine funnels into the methylation pathway in which phosphatidylethanolamine N-methyltransferase (PEMT) then catalyzes three sequential N-methylation steps to convert phosphatidylethanolamine to phosphatidylcholine. PEMT uses S-adenosyl-L-methionine as a methyl donor.

## Proteins
Ethanolamine-phosphate cytidylyltransferase (Pcyt2, Q6AZ30); Ethanolamine-phosphate cytidylyltransferase (Pcyt2, O88637); Phosphatidylethanolamine N-methyltransferase (Pemt, Q08388); Phosphatidylethanolamine N-methyltransferase (Pemt, Q5BK89); Choline-phosphate cytidylyltransferase; Choline/ethanolamine kinase; Choline/EthanolaminePhosphoTransferase

## Genes in the diagram
Pcyt1b, Etnk2, Selenoi, Pisd

## Metabolites
Adenosine diphosphate; Adenosine triphosphate; Carbon dioxide; CDP-Choline; CDP-ethanolamine; Choline; Cytidine monophosphate; Cytidine triphosphate; DG(22:0/18:3(6Z,9Z,12Z)/0:0); Ethanolamine; Hydrogen Ion; O-Phosphoethanolamine; PC(22:0/18:3(6Z,9Z,12Z)); PE(22:0/18:3(6Z,9Z,12Z)); PE-NMe(22:0/18:3(6Z,9Z,12Z)); PE-NMe2(22:0/18:3(6Z,9Z,12Z)); Phosphorylcholine; PS(22:0/18:3(6Z,9Z,12Z)); Pyrophosphate; S-Adenosylhomocysteine; S-Adenosylmethionine

## Reactions among these elements
1. Ethanolamine + Adenosine triphosphate => O-Phosphoethanolamine + Adenosine diphosphate + Hydrogen Ion; catalysed by Choline/ethanolamine kinase (Chka)
2. Cytidine triphosphate + O-Phosphoethanolamine => Pyrophosphate + CDP-ethanolamine; catalysed by Ethanolamine-phosphate cytidylyltransferase (Pcyt2)
3. CDP-ethanolamine + DG(22:0/18:3(6Z,9Z,12Z)/0:0) => Cytidine monophosphate + PE(22:0/18:3(6Z,9Z,12Z)); catalysed by Choline/ethanolaminephosphotransferase
4. S-Adenosylmethionine + PE(22:0/18:3(6Z,9Z,12Z)) => S-Adenosylhomocysteine + PE-NMe(22:0/18:3(6Z,9Z,12Z)); catalysed by Phosphatidylethanolamine N-methyltransferase
5. PE-NMe(22:0/18:3(6Z,9Z,12Z)) + S-Adenosylmethionine => PE-NMe2(22:0/18:3(6Z,9Z,12Z)) + S-Adenosylhomocysteine; catalysed by Phosphatidylethanolamine N-methyltransferase
6. S-Adenosylmethionine + PE-NMe2(22:0/18:3(6Z,9Z,12Z)) => S-Adenosylhomocysteine + PC(22:0/18:3(6Z,9Z,12Z)); catalysed by Phosphatidylethanolamine N-methyltransferase
7. Choline + Adenosine triphosphate => Phosphorylcholine + Adenosine diphosphate; catalysed by Choline/ethanolamine kinase (Chka)
8. Phosphorylcholine + Cytidine triphosphate + Hydrogen Ion => CDP-Choline + Pyrophosphate; catalysed by Choline-phosphate cytidylyltransferase (Pcyt1a)
9. CDP-Choline + DG(22:0/18:3(6Z,9Z,12Z)/0:0) => Cytidine monophosphate + Hydrogen Ion + PC(22:0/18:3(6Z,9Z,12Z)); catalysed by Choline/ethanolaminephosphotransferase
10. Phosphorylcholine => CDP-Choline; catalysed by Choline-phosphate cytidylyltransferase A (Pcyt2)
11. PS(22:0/18:3(6Z,9Z,12Z)) => PE(22:0/18:3(6Z,9Z,12Z)) + Carbon dioxide; catalysed by Phosphatidylserine decarboxylase

## References
PMID 10493918, PMID 15489334, PMID 22673903, PMID 15057822, PMID 15632090